Lysine biosynthesis in Arthrobacter sp. Rue61a
Subsystem of Path2Models BMID000000142297, a genome-scale metabolic model of Arthrobacter sp. Rue61a. It holds 15 reactions and 17 genes.
The model assigns no subsystems; reactions are grouped by the KEGG pathway of their KEGG reaction, so a group may be only a fragment of its pathway. Arrows are two-way because the pipeline did not curate directions.

1. ATP:L-aspartate 4-phosphotransferase (MNXR861_i), EC 2.7.2.4
   ATP + L-aspartate(1-) <-> 4-phosphonato-L-aspartic acid(2-) + ADP  (intracellular)
   Genes: ARUE_c06250

2. L-Aspartate-4-semialdehyde:NADP+ oxidoreductase (phosphorylating) (MNXR832_i), EC 1.2.1.11
   H(+) + 4-phosphonato-L-aspartic acid(2-) + NADPH <-> L-aspartate 4-semialdehyde + NADP(+) + phosphate  (intracellular)
   Genes: ARUE_c31430

3. L-Homoserine:NAD+ oxidoreductase (MNXR3044_i), EC 1.1.1.3
   H(+) + NADH(2-) + L-aspartate 4-semialdehyde <-> L-homoserine zwitterion + NAD(+)  (intracellular)
   Genes: ARUE_c27680

4. L-homoserine:NADP+ oxidoreductase (MNXR3045_i), EC 1.1.1.3
   H(+) + L-aspartate 4-semialdehyde + NADPH <-> L-homoserine zwitterion + NADP(+)  (intracellular)
   Genes: ARUE_c27680

5. 2,3,4,5-Tetrahydrodipicolinate:NADP+ oxidoreductase (MNXR1556_i), EC 1.3.1.26
   H(+) + NADPH + (S)-2,3-dihydrodipicolinate <-> (S)-2,3,4,5-tetrahydrodipicolinate(2-) + NADP(+)  (intracellular)
   Genes: ARUE_c14940

6. 2,3,4,5-Tetrahydrodipicolinate:NAD+ oxidoreductase (MNXR15595_i), EC 1.3.1.26
   H(+) + NADH(2-) + (S)-2,3-dihydrodipicolinate <-> (S)-2,3,4,5-tetrahydrodipicolinate(2-) + NAD(+)  (intracellular)
   Genes: ARUE_c14940

7. Succinyl-CoA:2,3,4,5-tetrahydropyridine-2,6-dicarboxylate N-succinyltransferase (MNXR5036_i), EC 2.3.1.117
   H2O + (S)-2,3,4,5-tetrahydrodipicolinate(2-) + succinyl-CoA(5-) <-> CoA + L-2-succinylamino-6-oxoheptanedioate(3-)  (intracellular)
   Genes: ARUE_c29430

8. N-Succinyl-L-2,6-diaminoheptanedioate:2-oxoglutarate amino-transferase (MNXR32377_i), EC 2.6.1.17
   L-2-succinylamino-6-oxoheptanedioate(3-) + L-glutamate <-> N-(3-carboxylatopropionyl)-LL-2,6-diaminopimelate(2-) + 2-oxoglutarate  (intracellular)
   Genes: ARUE_c26290

9. N-Succinyl-LL-2,6-diaminoheptanedioate amidohydrolase (MNXR4792_i), EC 3.5.1.18
   succinate(2-) + (2S,6S)-2,6-diaminopimelic acid dizwitterion <-> N-(3-carboxylatopropionyl)-LL-2,6-diaminopimelate(2-) + H2O  (intracellular)
   Genes: ARUE_c29420

10. L-aspartate-4-semialdehyde hydro-lyase [adding pyruvate and cyclizing; (2S,4S)-4-hydroxy-2,3,4,5-tetrahydrodipicolinate-forming] (MNXR61396_i), EC 4.3.3.-, 4.3.3.7
   pyruvate + L-aspartate 4-semialdehyde <-> H(+) + H2O + (4S)-4-hydroxy-2,3,4,5-tetrahydro-(2S)-dipicolinate  (intracellular)
   Genes: ARUE_232p01530 or ARUE_c07760 or ARUE_c10320 or ARUE_c14980 or ARUE_c41050

11. UDP-N-acetylmuramoyl-L-alanyl-D-glutamyl-meso-2,6-diaminoheptanedioate:D-alanyl-D-alanine ligase(ADP-forming) (MNXR5251_i), EC 6.3.2.10, 6.3.2.15
   H(+) + UDP-N-acetylmuramoyl-L-alanyl-D-glutamyl-6-carboxy-L-lysyl-D-alanyl-D-alanine + ADP + phosphate <-> UDP-N-acetylmuramoyl-L-alanyl-D-gamma-glutamyl-meso-2,6-diaminoheptanedioate(4-) + ATP + D-alanyl-D-alanine  (intracellular)
   Genes: ARUE_c16170

12. UDP-N-acetylmuramoyl-L-alanyl-D-glutamate:(L)-meso-2,6-diaminoheptanedioate gamma-ligase (ADP-forming) (MNXR5186_i), EC 6.3.2.13
   H(+) + UDP-N-acetylmuramoyl-L-alanyl-D-gamma-glutamyl-meso-2,6-diaminoheptanedioate(4-) + ADP + phosphate <-> ATP + meso-2,6-diaminopimelic acid dizwitterion + UDP-N-acetylmuramoyl-L-alanyl-D-glutamate(4-)  (intracellular)
   Genes: ARUE_c16160

13. LL-2,6-Diaminoheptanedioate 2-epimerase (MNXR1432_i), EC 5.1.1.7
   (2S,6S)-2,6-diaminopimelic acid dizwitterion <-> meso-2,6-diaminopimelic acid dizwitterion  (intracellular)
   Genes: ARUE_c15100

14. meso-2,6-diaminoheptanedioate carboxy-lyase (L-lysine-forming) (MNXR1430_i), EC 4.1.1.20
   H(+) + meso-2,6-diaminopimelic acid dizwitterion <-> CO(2) + L-lysinium(1+)  (intracellular)
   Genes: ARUE_c27690

15. 2-Hydroxybutane-1,2,4-tricarboxylate hydro-lyase (MNXR3441_i), EC 4.2.1.114, 4.2.1.36, 4.2.1.79
   H2O + but-1-ene-1,2,4-tricarboxylate <-> (2R)-homocitrate  (intracellular)
   Genes: ARUE_c16940